Clostridium difficile R20291 (cgj-tang/MAMBO_MCMC_run): Glycerophospholipid metabolism (part 1 of 2)
Organism: Clostridioides difficile R20291
168 reactions and 18 genes.
The model file names no subsystems; reactions are grouped by the subsystem or pathway that their identifiers have in BiGG, VMH, KEGG or MetaCyc, so a group may be only a fragment of its pathway.

1. 1,3-propanediol dehydrogenase, reversible (13PPDHr), EC 1.1.1.202
   3-Hydroxypropanal + H+ + NADH ⇌ Propane-1,3-diol + NAD+  (cytosol)
   Genes: 645463.20.peg.299

2. 14-methyl-hexa-decanoyl-ACP[acyl-carrier-protein] transferase (AIHPDCOATA), EC 2.3.1.180
   14-methyl-hexa-decanoyl-ACP + CoA ⇌ acyl carrier protein + fa12coa,Anteiso-C17:0 CoA Anteisoheptadecanoyl-CoA  (cytosol)
   Genes: 645463.20.peg.1095

3. 2-methylbutanoyl-CoA[acyl-carrier-protein] transferase (2MBCOATA), EC 2.3.1.180
   2-methylbutanoyl-CoA(4-) + acyl carrier protein ⇌ 2-methylbutanoyl-ACP,2-methylbutyryl-ACP + CoA  (cytosol)
   Genes: 645463.20.peg.1095

4. 12-methyl-tetra-decanoyl-ACP[acyl-carrier-protein] transferase (AIPDCOATA), EC 2.3.1.180
   12-methyl-tetra-decanoyl-ACP + CoA ⇌ acyl carrier protein + fa4coa,Anteiso-C15:0 CoA Anteisopentadecanoyl-CoA  (cytosol)
   Genes: 645463.20.peg.1095

5. 2-methylpropionyl-CoA[acyl-carrier-protein] transferase (IBCOATA), EC 2.3.1.180
   acyl carrier protein + isobutyryl-CoA(4-) ⇌ 2-methylpropionyl-ACP,isobutyryl-ACP + CoA  (cytosol)
   Genes: 645463.20.peg.1095

6. 14-methyl-pentadecanoyl-ACP[acyl-carrier-protein] transferase (IHDCOATA), EC 2.3.1.180
   14-methyl-pentadecanoyl-ACP + CoA ⇌ acyl carrier protein + fa6coa,Iso-C16:0 CoA Isohexadecanoyl-CoA  (cytosol)
   Genes: 645463.20.peg.1095

7. 15-methyl-hexa-decanoyl-ACP[acyl-carrier-protein] transferase (IHPDCOATA), EC 2.3.1.180
   15-methyl-hexa-decanoyl-ACP + CoA ⇌ acyl carrier protein + fa11coa, Iso-C17:0 CoA Isoheptadecanoyl-CoA  (cytosol)
   Genes: 645463.20.peg.1095

8. 13-methyl-tetra-decanoyl-ACP[acyl-carrier-protein] transferase (IPDCOATA), EC 2.3.1.180
   13-methyl-tetra-decanoyl-ACP + CoA ⇌ acyl carrier protein + fa3coa,Iso-C15:0 CoA Isopentadecanoyl-CoA  (cytosol)
   Genes: 645463.20.peg.1095

9. 12-methyl-tridecanoyl-ACP[acyl-carrier-protein] transferase (ITDCOATA), EC 2.3.1.180
   12-methyl-tridecanoyl-ACP + CoA ⇌ acyl carrier protein + fa1coa,Iso-C14:0 CoA Isotetradecanoyl-CoA  (cytosol)
   Genes: 645463.20.peg.1095

10. 3-methylbutanoyl-CoA[acyl-carrier-protein] transferase (IVCOATA), EC 2.3.1.180
   acyl carrier protein + Isovaleryl-CoA ⇌ 3-methylbutanoyl-ACP,isovaleryl-ACP + CoA  (cytosol)
   Genes: 645463.20.peg.1095

11. hexadecanoyl-ACP[acyl-carrier-protein] transferase (PMTCOATA), EC 2.3.1.180
   CoA + Palmitoyl-ACP (n-C16:0ACP) ⇌ acyl carrier protein + Palmitoyl-CoA (n-C16:0CoA)  (cytosol)
   Genes: 645463.20.peg.1095

12. stearyl-ACP[acyl-carrier-protein] transferase (STCOATA), EC 2.3.1.180
   CoA + Octadecanoyl-ACP (n-C18:0ACP) ⇌ acyl carrier protein + Stearoyl-CoA (n-C18:0CoA)  (cytosol)
   Genes: 645463.20.peg.1095

13. tetradecanoyl-ACP[acyl-carrier-protein] transferase (TDCOATA), EC 2.3.1.180
   CoA + Myristoyl-ACP (n-C14:0ACP) ⇌ acyl carrier protein + Tetradecanoyl-CoA (n-C14:0CoA)  (cytosol)
   Genes: 645463.20.peg.1095

14. myristoyl-1-acylglycerol-3-phosphate O-acyltransferase (ACOAAGPAT140), EC 2.3.1.51
   1-tetradecanoyl-sn-glycerol 3-phosphate + Tetradecanoyl-CoA (n-C14:0CoA) → CoA + 1,2-ditetradecanoyl-sn-glycerol 3-phosphate  (cytosol)
   Genes: 645463.20.peg.1747 or 645463.20.peg.1851

15. CDP-diacylglycerol synthetase (n-C14:0) (DASYN140), EC 2.7.7.41
   CTP + H+ + 1,2-ditetradecanoyl-sn-glycerol 3-phosphate → CDP-1,2-ditetradecanoylglycerol + Diphosphate  (cytosol)
   Genes: 645463.20.peg.2212

16. Phosphatidylglycerol synthase (n-C14:0) (PGSA140), EC 2.7.8.5
   CDP-1,2-ditetradecanoylglycerol + Glycerol 3-phosphate → CMP + H+ + Phosphatidylglycerophosphate (ditetradecanoyl, n-C14:0)  (cytosol)
   Genes: 645463.20.peg.1252

17. phosphatidylglycerol phosphate phosphatase (n-C14:0) (PGPP140), EC 3.1.3.27
   H2O + Phosphatidylglycerophosphate (ditetradecanoyl, n-C14:0) → Phosphatidylglycerol (ditetradecanoyl, n-C14:0) + phosphate  (cytosol)
   Genes: 645463.20.peg.2773

18. myristoyl-cardiolipin synthase (CLPNS140), EC 2.7.8.-
   2 Phosphatidylglycerol (ditetradecanoyl, n-C14:0) ⇌ cardiolipin (tetratetradecanoyl, n-C14:0) + Glycerol  (cytosol)
   Genes: 645463.20.peg.3472 or 645463.20.peg.210

19. palmitoyl-cardiolipin synthase (CLPNS160), EC 2.7.8.-
   2 Phosphatidylglycerol (dihexadecanoyl, n-C16:0) ⇌ cardiolipin (tetrahexadecanoyl, n-C16:0) + Glycerol  (cytosol)
   Genes: 645463.20.peg.3472 or 645463.20.peg.210

20. stearoyl-cardiolipin synthase (CLPNS180), EC 2.7.8.-
   2 Phosphatidylglycerol (dioctadecanoyl, n-C18:0) ⇌ cardiolipin (tetraoctadecanoyl, n-C18:0) + Glycerol  (cytosol)
   Genes: 645463.20.peg.3472 or 645463.20.peg.210

21. anteisopentadecanoyl-cardiolipin synthase (CLPNSAI15), EC 2.7.8.-
   2 Phosphatidylglycerol (12-methyl-tetradecanoyl, anteiso-C15) ⇌ cardiolipin (12-methyl-tetradecanoyl, anteiso-C15) + Glycerol  (cytosol)
   Genes: 645463.20.peg.3472 or 645463.20.peg.210

22. anteisoheptadecanoyl-cardiolipin synthase (CLPNSAI17), EC 2.7.8.-
   2 Phosphatidylglycerol (14-methyl-hexadecanoyl, anteiso-C17) ⇌ cardiolipin (14-methyl-hexadecanoyl, anteiso-C17) + Glycerol  (cytosol)
   Genes: 645463.20.peg.3472 or 645463.20.peg.210

23. isotetradecanoyl-cardiolipin synthase (CLPNSI14), EC 2.7.8.-
   2 Phosphatidylglycerol (12-methyltridecanoyl, iso-C14) ⇌ cardiolipin (12-methyl-tridecanoyl, iso-C14) + Glycerol  (cytosol)
   Genes: 645463.20.peg.3472 or 645463.20.peg.210

24. isopentadecanoyl-cardiolipin synthase (CLPNSI15), EC 2.7.8.-
   2 Phosphatidylglycerol (13-methyltetradecanoyl, iso-C15) ⇌ cardiolipin (13-methyl-tetradecanoyl, iso-C15) + Glycerol  (cytosol)
   Genes: 645463.20.peg.3472 or 645463.20.peg.210

25. isohexadecanoyl-cardiolipin synthase (CLPNSI16), EC 2.7.8.-
   2 Phosphatidylglycerol (14-methylpentadecanoyl, iso-C16) ⇌ cardiolipin (14-methyl-pentadecanoyl, iso-C16) + Glycerol  (cytosol)
   Genes: 645463.20.peg.3472 or 645463.20.peg.210

26. isoheptadecanoyl-cardiolipin synthase (CLPNSI17), EC 2.7.8.-
   2 Phosphatidylglycerol (15-methyl-hexadecanoyl, iso-C17) ⇌ cardiolipin (15-methyl-hexadecanoyl, iso-C17) + Glycerol  (cytosol)
   Genes: 645463.20.peg.3472 or 645463.20.peg.210

27. Phosphatidylserine syntase (n-C14:0) (PSSA140), EC 2.7.8.8
   CDP-1,2-ditetradecanoylglycerol + L-serine → CMP + H+ + phosphatidylserine (ditetradecanoyl, n-C14:0)  (cytosol)

28. Phosphatidylserine decarboxylase (n-C14:0) (PSD140), EC 4.1.1.65
   H+ + phosphatidylserine (ditetradecanoyl, n-C14:0) → CO2 + phosphatidylethanolamine (ditetradecanoyl, n-C14:0)  (cytosol)

29. stearoyl-1-acylglycerol-3-phosphate O-acyltransferase (ACOAAGPAT180), EC 2.3.1.51
   1-octadecanoyl-sn-glycerol 3-phosphate + Stearoyl-CoA (n-C18:0CoA) → CoA + 1,2-dioctadecanoyl-sn-glycerol 3-phosphate  (cytosol)
   Genes: 645463.20.peg.1747 or 645463.20.peg.1851

30. CDP-diacylglycerol synthetase (n-C18:0) (DASYN180), EC 2.7.7.41
   CTP + H+ + 1,2-dioctadecanoyl-sn-glycerol 3-phosphate → CDP-1,2-dioctadecanoylglycerol + Diphosphate  (cytosol)
   Genes: 645463.20.peg.2212

31. Phosphatidylglycerol synthase (n-C18:0) (PGSA180), EC 2.7.8.5
   CDP-1,2-dioctadecanoylglycerol + Glycerol 3-phosphate → CMP + H+ + Phosphatidylglycerophosphate (dioctadecanoyl, n-C18:0)  (cytosol)
   Genes: 645463.20.peg.1252

32. phosphatidylglycerol phosphate phosphatase (n-C18:0) (PGPP180), EC 3.1.3.27
   H2O + Phosphatidylglycerophosphate (dioctadecanoyl, n-C18:0) → Phosphatidylglycerol (dioctadecanoyl, n-C18:0) + phosphate  (cytosol)
   Genes: 645463.20.peg.2773

33. Phosphatidylserine syntase (n-C18:0) (PSSA180), EC 2.7.8.8
   CDP-1,2-dioctadecanoylglycerol + L-serine → CMP + H+ + phosphatidylserine (dioctadecanoyl, n-C18:0)  (cytosol)

34. Phosphatidylserine decarboxylase (n-C18:0) (PSD180), EC 4.1.1.65
   H+ + phosphatidylserine (dioctadecanoyl, n-C18:0) → CO2 + phosphatidylethanolamine (dioctadecanoyl, n-C18:0)  (cytosol)

35. Phosphatidate phosphatase (n-C18:0) (PAPA180), EC 3.1.3.4
   H2O + 1,2-dioctadecanoyl-sn-glycerol 3-phosphate → 1,2-Diacyl-sn-glycerol (dioctadecanoyl, n-C18:0) + phosphate  (cytosol)

36. diacylglycerol kinase (n-C18:0) (DAGK180), EC 2.7.1.107
   1,2-Diacyl-sn-glycerol (dioctadecanoyl, n-C18:0) + ATP → ADP + H+ + 1,2-dioctadecanoyl-sn-glycerol 3-phosphate  (cytosol)
   Genes: 645463.20.peg.2519

37. palmitoyl-1-acylglycerol-3-phosphate O-acyltransferase (ACOAAGPAT160), EC 2.3.1.51
   1-hexadecanoyl-sn-glycerol 3-phosphate + Palmitoyl-CoA (n-C16:0CoA) → CoA + 1,2-dihexadecanoyl-sn-glycerol 3-phosphate  (cytosol)
   Genes: 645463.20.peg.1747 or 645463.20.peg.1851

38. CDP-diacylglycerol synthetase (n-C16:0) (DASYN160), EC 2.7.7.41
   CTP + H+ + 1,2-dihexadecanoyl-sn-glycerol 3-phosphate → CDP-1,2-dihexadecanoylglycerol + Diphosphate  (cytosol)
   Genes: 645463.20.peg.2212

39. Phosphatidylglycerol synthase (n-C16:0) (PGSA160), EC 2.7.8.5
   CDP-1,2-dihexadecanoylglycerol + Glycerol 3-phosphate → CMP + H+ + Phosphatidylglycerophosphate (dihexadecanoyl, n-C16:0)  (cytosol)
   Genes: 645463.20.peg.1252

40. phosphatidylglycerol phosphate phosphatase (n-C16:0) (PGPP160), EC 3.1.3.27
   H2O + Phosphatidylglycerophosphate (dihexadecanoyl, n-C16:0) → Phosphatidylglycerol (dihexadecanoyl, n-C16:0) + phosphate  (cytosol)
   Genes: 645463.20.peg.2773

41. Phosphatidylserine syntase (n-C16:0) (PSSA160), EC 2.7.8.8
   CDP-1,2-dihexadecanoylglycerol + L-serine → CMP + H+ + phosphatidylserine (dihexadecanoyl, n-C16:0)  (cytosol)

42. Phosphatidylserine decarboxylase (n-C16:0) (PSD160), EC 4.1.1.65
   H+ + phosphatidylserine (dihexadecanoyl, n-C16:0) → CO2 + phosphatidylethanolamine (dihexadecanoyl, n-C16:0)  (cytosol)

43. isotetradecanoyl-1-acylglycerol-3-phosphate O-acyltransferase (ACOAAGPATI14), EC 2.3.1.51
   1-isotetradecanoyl-sn-glycerol 3-phosphate (12-methyl-tridecanoyl, iso-C14) + fa1coa,Iso-C14:0 CoA Isotetradecanoyl-CoA → CoA + H+ + 1,2-diisotetradecanoyl-sn-glycerol 3-phosphate (12-methyl-tridecanoyl, iso-C14)  (cytosol)
   Genes: 645463.20.peg.1747 or 645463.20.peg.1851

44. isotetradecanoyl-phosphatidate cytidylyltransferase (DASYNI14), EC 2.7.7.41
   CTP + H+ + 1,2-diisotetradecanoyl-sn-glycerol 3-phosphate (12-methyl-tridecanoyl, iso-C14) → CDP-1,2-diisotetradecanoylglycerol (12-methyl-tridecanoyl, iso-C14) + Diphosphate  (cytosol)
   Genes: 645463.20.peg.2212

45. isotetradecanoyl-CDPdiacylglycerolsn-glycerol-3-phosphate 3-phosphatidyltransferase (PGSAI14), EC 2.7.8.5
   CDP-1,2-diisotetradecanoylglycerol (12-methyl-tridecanoyl, iso-C14) + Glycerol 3-phosphate → CMP + H+ + Phosphatidylglycerophosphate (12-methyltridecanoyl, iso-C14)  (cytosol)
   Genes: 645463.20.peg.1252

46. isotetradecanoyl-Phosphatidylglycerophosphate phosphohydrolase (PGPPI14), EC 3.1.3.27
   H2O + Phosphatidylglycerophosphate (12-methyltridecanoyl, iso-C14) → Phosphatidylglycerol (12-methyltridecanoyl, iso-C14) + phosphate  (cytosol)
   Genes: 645463.20.peg.2773

47. isotetradecanoyl-glycerol-3-phosphate O-acyltransferase (G3PATI14), EC 2.3.1.15
   Glycerol 3-phosphate + H+ + fa1coa,Iso-C14:0 CoA Isotetradecanoyl-CoA → 1-isotetradecanoyl-sn-glycerol 3-phosphate (12-methyl-tridecanoyl, iso-C14) + CoA  (cytosol)
   Genes: 645463.20.peg.2714 and 645463.20.peg.1092

48. isopentadecanoyl-1-acylglycerol-3-phosphate O-acyltransferase (ACOAAGPATI15), EC 2.3.1.51
   1-isopentadecanoyl-sn-glycerol 3-phosphate (13-methyl-tetradecanoyl, iso-C15) + fa3coa,Iso-C15:0 CoA Isopentadecanoyl-CoA → CoA + H+ + 1,2-diisopentadecanoyl-sn-glycerol 3-phosphate (13-methyl-tetradecanoyl, iso-C15)  (cytosol)
   Genes: 645463.20.peg.1747 or 645463.20.peg.1851

49. isopentadecanoyl-phosphatidate cytidylyltransferase (DASYNI15), EC 2.7.7.41
   CTP + H+ + 1,2-diisopentadecanoyl-sn-glycerol 3-phosphate (13-methyl-tetradecanoyl, iso-C15) → CDP-1,2-diisopentadecanoylglycerol (13-methyl-tetradecanoyl, iso-C15) + Diphosphate  (cytosol)
   Genes: 645463.20.peg.2212

50. isopentadecanoyl-CDPdiacylglycerolsn-glycerol-3-phosphate 3-phosphatidyltransferase (PGSAI15), EC 2.7.8.5
   CDP-1,2-diisopentadecanoylglycerol (13-methyl-tetradecanoyl, iso-C15) + Glycerol 3-phosphate → CMP + H+ + Phosphatidylglycerophosphate (13-methyltetradecanoyl, iso-C15)  (cytosol)
   Genes: 645463.20.peg.1252

51. isopentadecanoyl-Phosphatidylglycerophosphate phosphohydrolase (PGPPI15), EC 3.1.3.27
   H2O + Phosphatidylglycerophosphate (13-methyltetradecanoyl, iso-C15) → Phosphatidylglycerol (13-methyltetradecanoyl, iso-C15) + phosphate  (cytosol)
   Genes: 645463.20.peg.2773

52. isopentadecanoyl-glycerol-3-phosphate O-acyltransferase (G3PATI15), EC 2.3.1.15
   Glycerol 3-phosphate + H+ + fa3coa,Iso-C15:0 CoA Isopentadecanoyl-CoA → 1-isopentadecanoyl-sn-glycerol 3-phosphate (13-methyl-tetradecanoyl, iso-C15) + CoA  (cytosol)
   Genes: 645463.20.peg.2714 and 645463.20.peg.1092

53. isoheptadecanoyl-1-acylglycerol-3-phosphate O-acyltransferase (ACOAAGPATI17), EC 2.3.1.51
   1-isoheptadecanoyl-sn-glycerol 3-phosphate (15-methyl-hexadecanoyl, iso-C17) + fa11coa, Iso-C17:0 CoA Isoheptadecanoyl-CoA → CoA + 1,2-diisoheptadecanoyl-sn-glycerol 3-phosphate (15-methyl-hexadecanoyl, iso-C17)  (cytosol)
   Genes: 645463.20.peg.1747 or 645463.20.peg.1851

54. isoheptadecanoyl-phosphatidate cytidylyltransferase (DASYNI17), EC 2.7.7.41
   CTP + H+ + 1,2-diisoheptadecanoyl-sn-glycerol 3-phosphate (15-methyl-hexadecanoyl, iso-C17) → CDP-1,2-diisoheptadecanoylglycerol (15-methyl-hexadecanoyl, iso-C17) + Diphosphate  (cytosol)
   Genes: 645463.20.peg.2212

55. isoheptadecanoyl-CDPdiacylglycerolsn-glycerol-3-phosphate 3-phosphatidyltransferase (PGSAI17), EC 2.7.8.5
   CDP-1,2-diisoheptadecanoylglycerol (15-methyl-hexadecanoyl, iso-C17) + Glycerol 3-phosphate → CMP + H+ + Phosphatidylglycerophosphate (15-methyl-hexadecanoyl, iso-C17)  (cytosol)
   Genes: 645463.20.peg.1252

56. isoheptadecanoyl-Phosphatidylglycerophosphate phosphohydrolase (PGPPI17), EC 3.1.3.27
   H2O + Phosphatidylglycerophosphate (15-methyl-hexadecanoyl, iso-C17) → Phosphatidylglycerol (15-methyl-hexadecanoyl, iso-C17) + phosphate  (cytosol)
   Genes: 645463.20.peg.2773

57. isoheptadecanoyl-CDPdiacylglycerol-serine O-phosphatidyltransferase (PSSAI17), EC 2.7.8.8
   CDP-1,2-diisoheptadecanoylglycerol (15-methyl-hexadecanoyl, iso-C17) + L-serine → CMP + H+ + Phosphatidylserine (15-methyl-hexadecanoyl, iso-C17)  (cytosol)

58. isoheptadecanoyl-phosphatidylserine decarboxylase (PSDI17), EC 4.1.1.65
   H+ + Phosphatidylserine (15-methyl-hexadecanoyl, iso-C17) → CO2 + Phosphatidylethanolamine (15-methyl-hexadecanoyl, iso-C17)  (cytosol)

59. isoheptadecanoyl-phosphatidic acid phosphatase (PAI17P), EC 3.1.3.4
   H2O + 1,2-diisoheptadecanoyl-sn-glycerol 3-phosphate (15-methyl-hexadecanoyl, iso-C17) → 1,2-Diisoheptadecanoyl-sn-glycerol + phosphate  (cytosol)

60. isoheptadecanoyl-Diacylglycerol kinase (IHDGK), EC 2.7.1.107
   1,2-Diisoheptadecanoyl-sn-glycerol + ATP → ADP + H+ + 1,2-diisoheptadecanoyl-sn-glycerol 3-phosphate (15-methyl-hexadecanoyl, iso-C17)  (cytosol)
   Genes: 645463.20.peg.2519

61. isoheptadecanoyl-glycerol-3-phosphate O-acyltransferase (G3PATI17), EC 2.3.1.15
   Glycerol 3-phosphate + fa11coa, Iso-C17:0 CoA Isoheptadecanoyl-CoA → 1-isoheptadecanoyl-sn-glycerol 3-phosphate (15-methyl-hexadecanoyl, iso-C17) + CoA  (cytosol)
   Genes: 645463.20.peg.2714 and 645463.20.peg.1092

62. isohexadecanoyl-1-acylglycerol-3-phosphate O-acyltransferase (ACOAAGPATI16), EC 2.3.1.51
   1-isohexadecanoyl-sn-glycerol 3-phosphate (14-methyl-pentadecanoyl, iso-C16) + fa6coa,Iso-C16:0 CoA Isohexadecanoyl-CoA → CoA + H+ + 1,2-diisohexadecanoyl-sn-glycerol 3-phosphate (14-methyl-pentadecanoyl, iso-C16)  (cytosol)
   Genes: 645463.20.peg.1747 or 645463.20.peg.1851

63. isohexadecanoyl-phosphatidate cytidylyltransferase (DASYNI16), EC 2.7.7.41
   CTP + H+ + 1,2-diisohexadecanoyl-sn-glycerol 3-phosphate (14-methyl-pentadecanoyl, iso-C16) → CDP-1,2-diisohexadecanoylglycerol (14-methyl-pentadecanoyl, iso-C16) + Diphosphate  (cytosol)
   Genes: 645463.20.peg.2212

64. isohexadecanoyl-CDPdiacylglycerolsn-glycerol-3-phosphate 3-phosphatidyltransferase (PGSAI16), EC 2.7.8.5
   CDP-1,2-diisohexadecanoylglycerol (14-methyl-pentadecanoyl, iso-C16) + Glycerol 3-phosphate → CMP + H+ + Phosphatidylglycerophosphate (14-methylpentadecanoyl, iso-C16)  (cytosol)
   Genes: 645463.20.peg.1252

65. isohexadecanoyl-Phosphatidylglycerophosphate phosphohydrolase (PGPPI16), EC 3.1.3.27
   H2O + Phosphatidylglycerophosphate (14-methylpentadecanoyl, iso-C16) → Phosphatidylglycerol (14-methylpentadecanoyl, iso-C16) + phosphate  (cytosol)
   Genes: 645463.20.peg.2773

66. isohexadecanoyl-glycerol-3-phosphate O-acyltransferase (G3PATI16), EC 2.3.1.15
   Glycerol 3-phosphate + H+ + fa6coa,Iso-C16:0 CoA Isohexadecanoyl-CoA → 1-isohexadecanoyl-sn-glycerol 3-phosphate (14-methyl-pentadecanoyl, iso-C16) + CoA  (cytosol)
   Genes: 645463.20.peg.2714 and 645463.20.peg.1092

67. anteisopentadecanoyl-1-acylglycerol-3-phosphate O-acyltransferase (ACOAAGPATAI15), EC 2.3.1.51
   1-anteisopentadecanoyl-sn-glycerol 3-phosphate (12-methyl-tetradecanoyl, anteiso-C15) + fa4coa,Anteiso-C15:0 CoA Anteisopentadecanoyl-CoA → CoA + H+ + 1,2-dianteisopentadecanoyl-sn-glycerol 3-phosphate (12-methyl-tetradecanoyl, anteiso-C15)  (cytosol)
   Genes: 645463.20.peg.1747 or 645463.20.peg.1851

68. anteisopentadecanoyl-phosphatidate cytidylyltransferase (DASYNAI15), EC 2.7.7.41
   CTP + H+ + 1,2-dianteisopentadecanoyl-sn-glycerol 3-phosphate (12-methyl-tetradecanoyl, anteiso-C15) → CDP-1,2-dianteisopentadecanoylglycerol (12-methyl-tetradecanoyl, anteiso-C15) + Diphosphate  (cytosol)
   Genes: 645463.20.peg.2212

69. anteisopentadecanoyl-CDPdiacylglycerolsn-glycerol-3-phosphate 3-phosphatidyltransferase (PGSAAI15), EC 2.7.8.5
   CDP-1,2-dianteisopentadecanoylglycerol (12-methyl-tetradecanoyl, anteiso-C15) + Glycerol 3-phosphate → CMP + H+ + Phosphatidylglycerophosphate (12-methyl-tetradecanoyl, anteiso-C15)  (cytosol)
   Genes: 645463.20.peg.1252

70. anteisopentadecanoyl-Phosphatidylglycerophosphate phosphohydrolase (PGPPAI15), EC 3.1.3.27
   H2O + Phosphatidylglycerophosphate (12-methyl-tetradecanoyl, anteiso-C15) → Phosphatidylglycerol (12-methyl-tetradecanoyl, anteiso-C15) + phosphate  (cytosol)
   Genes: 645463.20.peg.2773

71. anteisopentadecanoyl-glycerol-3-phosphate O-acyltransferase (G3PATAI15), EC 2.3.1.15
   fa4coa,Anteiso-C15:0 CoA Anteisopentadecanoyl-CoA + Glycerol 3-phosphate + H+ → 1-anteisopentadecanoyl-sn-glycerol 3-phosphate (12-methyl-tetradecanoyl, anteiso-C15) + CoA  (cytosol)
   Genes: 645463.20.peg.2714 and 645463.20.peg.1092

72. anteisoheptadecanoyl-1-acylglycerol-3-phosphate O-acyltransferase (ACOAAGPATAI17), EC 2.3.1.51
   1-anteisoheptadecanoyl-sn-glycerol 3-phosphate (14-methyl-hexadecanoyl, anteiso-C17) + fa12coa,Anteiso-C17:0 CoA Anteisoheptadecanoyl-CoA → CoA + 1,2-dianteisoheptadecanoyl-sn-glycerol 3-phosphate (14-methyl-hexadecanoyl, anteiso-C17)  (cytosol)
   Genes: 645463.20.peg.1747 or 645463.20.peg.1851

73. anteisoheptadecanoyl-phosphatidate cytidylyltransferase (DASYNAI17), EC 2.7.7.41
   CTP + H+ + 1,2-dianteisoheptadecanoyl-sn-glycerol 3-phosphate (14-methyl-hexadecanoyl, anteiso-C17) → CDP-1,2-dianteisoheptadecanoylglycerol (14-methyl-hexadecanoyl, anteiso-C17) + Diphosphate  (cytosol)
   Genes: 645463.20.peg.2212

74. anteisoheptadecanoyl-CDPdiacylglycerolsn-glycerol-3-phosphate 3-phosphatidyltransferase (PGSAAI17), EC 2.7.8.5
   CDP-1,2-dianteisoheptadecanoylglycerol (14-methyl-hexadecanoyl, anteiso-C17) + Glycerol 3-phosphate → CMP + H+ + Phosphatidylglycerophosphate (14-methyl-hexadecanoyl, anteiso-C17)  (cytosol)
   Genes: 645463.20.peg.1252

75. anteisoheptadecanoyl-Phosphatidylglycerophosphate phosphohydrolase (PGPPAI17), EC 3.1.3.27
   H2O + Phosphatidylglycerophosphate (14-methyl-hexadecanoyl, anteiso-C17) → Phosphatidylglycerol (14-methyl-hexadecanoyl, anteiso-C17) + phosphate  (cytosol)
   Genes: 645463.20.peg.2773

76. anteisoheptadecanoyl-CDPdiacylglycerol-serine O-phosphatidyltransferase (PSSAAI17), EC 2.7.8.8
   CDP-1,2-dianteisoheptadecanoylglycerol (14-methyl-hexadecanoyl, anteiso-C17) + L-serine → CMP + H+ + Phosphatidylserine (14-methyl-hexadecanoyl, anteiso-C17)  (cytosol)

77. anteisoheptadecanoyl-phosphatidylserine decarboxylase (PSDAI17), EC 4.1.1.65
   H+ + Phosphatidylserine (14-methyl-hexadecanoyl, anteiso-C17) → CO2 + Phosphatidylethanolamine (14-methyl-hexadecanoyl, anteiso-C17)  (cytosol)

78. anteisoheptadecanoyl-phosphatidic acid phosphatase (PAAI17P), EC 3.1.3.4
   H2O + 1,2-dianteisoheptadecanoyl-sn-glycerol 3-phosphate (14-methyl-hexadecanoyl, anteiso-C17) → 1,2-Dianteisoheptadecanoyl-sn-glycerol + phosphate  (cytosol)

79. anteisoheptadecanoyl-UDP-glucosyltransferase (monoglucosyl) (AIHDUDPMG)
   1,2-Dianteisoheptadecanoyl-sn-glycerol + UDPglucose ⇌ H+ + Monoglucosyl-1,2 dianteisoheptadecanoylglycerol + UDP  (cytosol)
   Genes: 645463.20.peg.2809

80. anteisoheptadecanoyl-UDP-glucosyltransferase (diglucosyl) (AIHDUPDG)
   Monoglucosyl-1,2 dianteisoheptadecanoylglycerol + UDPglucose ⇌ Diglucosyl-1,2 dianteisoheptadecanoylglycerol + H+ + UDP  (cytosol)
   Genes: 645463.20.peg.2809

81. anteisoheptadecanoyl-Diacylglycerol kinase (IAHDGK), EC 2.7.1.107
   1,2-Dianteisoheptadecanoyl-sn-glycerol + ATP → ADP + H+ + 1,2-dianteisoheptadecanoyl-sn-glycerol 3-phosphate (14-methyl-hexadecanoyl, anteiso-C17)  (cytosol)
   Genes: 645463.20.peg.2519

82. anteisoheptadecanoyl-glycerol-3-phosphate O-acyltransferase (G3PATAI17), EC 2.3.1.15
   fa12coa,Anteiso-C17:0 CoA Anteisoheptadecanoyl-CoA + Glycerol 3-phosphate → 1-anteisoheptadecanoyl-sn-glycerol 3-phosphate (14-methyl-hexadecanoyl, anteiso-C17) + CoA  (cytosol)
   Genes: 645463.20.peg.2714 and 645463.20.peg.1092

83. anteisopentadecanoyl-UDP-glucosyltransferase (monoglucosyl) (AIPDUDPMG)
   1,2-Dianteisopentadecanoyl-sn-glycerol + UDPglucose ⇌ H+ + Monoglucosyl-1,2 dianteisopentadecanoylglycerol + UDP  (cytosol)
   Genes: 645463.20.peg.2809

84. anteisopentadecanoyl-UDP-glucosyltransferase (diglucosyl) (AIPDUDPG)
   Monoglucosyl-1,2 dianteisopentadecanoylglycerol + UDPglucose ⇌ Diglucosyl-1,2 dianteisopentadecanoylglycerol + H+ + UDP  (cytosol)
   Genes: 645463.20.peg.2809